A KEGG organism pathway
Organism: Treponema pallidum subsp. pallidum Mexico A (Prokaryotes > Bacteria > Spirochaetota > Treponema)
Genes are placed on KEGG's reference pathway by orthology. The organism may not use every step.

Reactions:
- alpha-D-Galactose => alpha-D-Galactose 1-phosphate. ATP + alpha-D-Galactose <=> ADP + alpha-D-Galactose 1-phosphate (R01092, EC 2.7.1.6). Catalysed by galactokinase: galK (TPAMA_0418).
- D-Tagatose 6-phosphate <=> D-Tagatose 1,6-bisphosphate. D-Tagatose 6-phosphate + ATP <=> D-Tagatose 1,6-bisphosphate + ADP (R03236, EC 2.7.1.11). Catalysed by 6-phosphofructokinase 1: pfk (TPAMA_0108).
- D-Tagatose 6-phosphate <=> D-Tagatose 1,6-bisphosphate. CTP + D-Tagatose 6-phosphate <=> CDP + D-Tagatose 1,6-bisphosphate (R03237, EC 2.7.1.11). Catalysed by 6-phosphofructokinase 1: pfk.
- D-Tagatose 6-phosphate <=> D-Tagatose 1,6-bisphosphate. UTP + D-Tagatose 6-phosphate <=> UDP + D-Tagatose 1,6-bisphosphate (R03238, EC 2.7.1.11). Catalysed by 6-phosphofructokinase 1: pfk.
- D-Tagatose 6-phosphate <=> D-Tagatose 1,6-bisphosphate. ITP + D-Tagatose 6-phosphate <=> IDP + D-Tagatose 1,6-bisphosphate (R03239, EC 2.7.1.11). Catalysed by 6-phosphofructokinase 1: pfk.
- alpha-D-Glucose <=> alpha-D-Glucose 6-phosphate. ATP + alpha-D-Glucose <=> ADP + alpha-D-Glucose 6-phosphate (R01786, EC 2.7.1.1). Catalysed by hexokinase: TPAMA_0505.
- D-Glucose 1-phosphate <=> alpha-D-Glucose 6-phosphate (R00959, EC 5.4.2.2). Catalysed by phosphoglucomutase: TPAMA_0642.

The pathway described above: Galactose metabolism - Treponema pallidum subsp. pallidum Mexico A
KEGG pathway tpo00052
Class: Metabolism > Carbohydrate metabolism
